A KEGG organism pathway
Organism: Chlamydia psittaci 01DC11 (Prokaryotes > Bacteria > Chlamydiota > Chlamydia)
The steps and any description are KEGG's general ones. This genome's genes are matched to them by orthology.

Reaction sequence 1 (genes listed for only part of it):
1. GTP => 2,5-Diamino-6-(5-phospho-D-ribosylamino)pyrimidin-4(3H)-one. GTP + 4 H2O <=> Formate + 2,5-Diamino-6-(5-phospho-D-ribosylamino)pyrimidin-4(3H)-one + 2 Orthophosphate (R00425, EC 3.5.4.25). Catalysed by 3,4-dihydroxy 2-butanone 4-phosphate synthase / GTP cyclohydrolase II: ribB (CPS0A_0971).
2. 2,5-Diamino-6-(5-phospho-D-ribosylamino)pyrimidin-4(3H)-one => Dihydroneopterin phosphate. Reaction R11072. No gene is listed for this step.
3. Dihydroneopterin phosphate => 7,8-Dihydroneopterin. Reaction R04621. No gene is listed for this step.
4. 7,8-Dihydroneopterin => 6-(Hydroxymethyl)-7,8-dihydropterin. 7,8-Dihydroneopterin <=> Glycolaldehyde + 6-(Hydroxymethyl)-7,8-dihydropterin (R03504, EC 4.1.2.25). Catalysed by 7,8-dihydroneopterin aldolase/epimerase/oxygenase: folB (CPS0A_1083).
5. 6-(Hydroxymethyl)-7,8-dihydropterin => 6-Hydroxymethyl-7,8-dihydropterin diphosphate. ATP + 6-(Hydroxymethyl)-7,8-dihydropterin <=> AMP + 6-Hydroxymethyl-7,8-dihydropterin diphosphate (R03503, EC 2.7.6.3). Catalysed by 2-amino-4-hydroxy-6-hydroxymethyldihydropteridine diphosphokinase / dihydropteroate synthase: folK (CPS0A_1082).
6. From the product of step 4: 6-(Hydroxymethyl)-7,8-dihydropterin => Dihydropteroate. 6-(Hydroxymethyl)-7,8-dihydropterin + 4-Aminobenzoate <=> Dihydropteroate + H2O (R03066, EC 2.5.1.15). Catalysed by 2-amino-4-hydroxy-6-hydroxymethyldihydropteridine diphosphokinase / dihydropteroate synthase: folK.
7. From the product of step 5: 6-Hydroxymethyl-7,8-dihydropterin diphosphate => Dihydropteroate. 6-Hydroxymethyl-7,8-dihydropterin diphosphate + 4-Aminobenzoate <=> Diphosphate + Dihydropteroate (R03067, EC 2.5.1.15). Catalysed by 2-amino-4-hydroxy-6-hydroxymethyldihydropteridine diphosphokinase / dihydropteroate synthase: folK.
8. Dihydropteroate => Dihydrofolate. ATP + Dihydropteroate + L-Glutamate <=> ADP + Orthophosphate + Dihydrofolate (R02237, EC 6.3.2.12, 6.3.2.17). Catalysed by dihydrofolate synthase / folylpolyglutamate synthase: CPS0A_1080.
9. Dihydrofolate <=> Tetrahydrofolate. Tetrahydrofolate + NAD+ <=> Dihydrofolate + NADH + H+ (R00936, EC 1.5.1.3). Catalysed by dihydrofolate reductase: CPS0A_1081. Alternatively: Tetrahydrofolate + NADP+ <=> Dihydrofolate + NADPH + H+ (R00939, EC 1.5.1.3). Catalysed by dihydrofolate reductase: CPS0A_1081.

Further reactions:
* 7,8-Dihydroneopterin => 7,8-Dihydroxanthopterin. 7,8-Dihydroneopterin + Oxygen <=> 7,8-Dihydroxanthopterin + Formate + Glycolaldehyde (R11037, EC 1.13.11.81). Catalysed by 7,8-dihydroneopterin aldolase/epimerase/oxygenase: folB.
* 7,8-Dihydroneopterin <=> 7,8-Dihydromonapterin (R11073, EC 5.1.99.8). Catalysed by 7,8-dihydroneopterin aldolase/epimerase/oxygenase: folB.
* Dihydrofolate <=> Folate. Dihydrofolate + NAD+ <=> Folate + NADH + H+ (R02235, EC 1.5.1.3). Catalysed by dihydrofolate reductase: CPS0A_1081.
* Folate => Tetrahydrofolate. Tetrahydrofolate + 2 NAD+ <=> Folate + 2 NADH + 2 H+ (R00937, EC 1.5.1.3). Catalysed by dihydrofolate reductase: CPS0A_1081.
* Tetrahydrofolate <=> THF-L-glutamate. ATP + Tetrahydrofolate + L-Glutamate <=> ADP + Orthophosphate + THF-L-glutamate (R00942, EC 6.3.2.17). Catalysed by dihydrofolate synthase / folylpolyglutamate synthase: CPS0A_1080.
* Folate => Tetrahydrofolate. Tetrahydrofolate + 2 NADP+ <=> Folate + 2 NADPH + 2 H+ (R00940, EC 1.5.1.3). Catalysed by dihydrofolate reductase: CPS0A_1081.
* Dihydrofolate <=> Folate. Dihydrofolate + NADP+ <=> Folate + NADPH + H+ (R02236, EC 1.5.1.3). Catalysed by dihydrofolate reductase: CPS0A_1081.
* 7,8-Dihydrobiopterin => Tetrahydrobiopterin. Tetrahydrobiopterin + NADP+ <=> 7,8-Dihydrobiopterin + NADPH + H+ (R11765, EC 1.5.1.3). Catalysed by dihydrofolate reductase: CPS0A_1081.
* THF-polyglutamate <=> THF-polyglutamate. ATP + THF-polyglutamate(n) + L-Glutamate <=> ADP + Orthophosphate + THF-polyglutamate(n+1) (R04241, EC 6.3.2.17). Catalysed by dihydrofolate synthase / folylpolyglutamate synthase: CPS0A_1080.

The pathway described above: Folate biosynthesis - Chlamydia psittaci 01DC11
KEGG pathway chs00790
Class: Metabolism > Metabolism of cofactors and vitamins
